# Carbon fixation in photosynthetic organisms - Streptococcus pneumoniae A026 (serotype 19F)
KEGG pathway spnn00710
Organism: Streptococcus pneumoniae A026 (serotype 19F) (Prokaryotes > Bacteria > Bacilli > Streptococcus)
Projected from a reference pathway through KEGG orthologs, so not all of it need apply to this organism.
Class: Metabolism > Energy metabolism

Reductive pentose phosphate cycle (Calvin cycle) (module M00165, partly present)
(1) CO2 + D-Ribulose 1,5-bisphosphate => 3-Phospho-D-glycerate. Reaction R00024. No gene is listed for this step.
(2) 3-Phospho-D-glycerate => 3-Phospho-D-glyceroyl phosphate. ATP + 3-Phospho-D-glycerate <=> ADP + 3-Phospho-D-glyceroyl phosphate (R01512, EC 2.7.2.3). Catalysed by phosphoglycerate kinase: T308_02400.
(3) 3-Phospho-D-glyceroyl phosphate => D-Glyceraldehyde 3-phosphate. D-Glyceraldehyde 3-phosphate + Orthophosphate + NAD+ <=> 3-Phospho-D-glyceroyl phosphate + NADH + H+ (R01061, EC 1.2.1.12). Catalysed by glyceraldehyde 3-phosphate dehydrogenase (phosphorylating): T308_09535.
(4) D-Glyceraldehyde 3-phosphate <=> Glycerone phosphate (R01015, EC 5.3.1.1). Catalysed by triosephosphate isomerase (TIM): T308_07175.
(5) D-Glyceraldehyde 3-phosphate + Glycerone phosphate => D-Fructose 1,6-bisphosphate. D-Fructose 1,6-bisphosphate <=> Glycerone phosphate + D-Glyceraldehyde 3-phosphate (R01068, EC 4.1.2.13). Catalysed by fructose-bisphosphate aldolase, class II: T308_02850.
(6) D-Fructose 1,6-bisphosphate => D-Fructose 6-phosphate. Reaction R00762. No gene is listed for this step.
(7) D-Fructose 6-phosphate + D-Glyceraldehyde 3-phosphate <=> D-Erythrose 4-phosphate + D-Xylulose 5-phosphate (R01067, EC 2.2.1.1). Catalysed by transketolase: T308_07350, T308_09610, T308_10195, T308_10200.
(8) D-Erythrose 4-phosphate + Glycerone phosphate => Sedoheptulose 1,7-bisphosphate. Sedoheptulose 1,7-bisphosphate <=> Glycerone phosphate + D-Erythrose 4-phosphate (R01829, EC 4.1.2.13). Catalysed by fructose-bisphosphate aldolase, class II: T308_02850.
(9) From the product of step 7: D-Erythrose 4-phosphate + D-Fructose 6-phosphate => Sedoheptulose 7-phosphate + D-Glyceraldehyde 3-phosphate. Reaction R08575. No gene is listed for this step.
(10) From the product of step 8: Sedoheptulose 1,7-bisphosphate => Sedoheptulose 7-phosphate. Reaction R01845. No gene is listed for this step.
(11) Sedoheptulose 7-phosphate + D-Glyceraldehyde 3-phosphate <=> D-Ribose 5-phosphate + D-Xylulose 5-phosphate (R01641, EC 2.2.1.1). Catalysed by transketolase: T308_07350, T308_09610, T308_10195, T308_10200.
(12) D-Ribose 5-phosphate <=> D-Ribulose 5-phosphate (R01056, EC 5.3.1.6). Catalysed by ribose 5-phosphate isomerase A: T308_06490.
(13) From the product of step 11: D-Xylulose 5-phosphate => D-Ribulose 5-phosphate. D-Ribulose 5-phosphate <=> D-Xylulose 5-phosphate (R01529, EC 5.1.3.1). Catalysed by ribulose-phosphate 3-epimerase: T308_09310.
(14) D-Ribulose 5-phosphate => D-Ribulose 1,5-bisphosphate. Reaction R01523. No gene is listed for this step.

Further reactions
* Phosphoenolpyruvate => Oxaloacetate. Orthophosphate + Oxaloacetate <=> H2O + Phosphoenolpyruvate + CO2 (R00345, EC 4.1.1.31). Catalysed by phosphoenolpyruvate carboxylase: T308_05170.
